Cardiolipin Biosynthesis CL(8:0/12:0/i-14:0/18:0) (SMP0668370)

Organism: Rattus norvegicus
Category: Metabolite Pathway / Metabolic
Propagated by homology from SMP0227372

Summary:
Cardiolipin (CL) is an important component of the inner mitochondrial membrane where it constitutes about 20% of the total lipid composition. It is essential for the optimal function of numerous enzymes that are involved in mitochondrial energy metabolism (Wikipedia). Cardiolipin biosynthesis occurs mainly in the mitochondria, but there also exists an alternative synthesis route for CDP-diacylglycerol that takes place in the endoplasmic reticulum. This second route may supplement this pathway. All membrane-localized enzymes are coloured dark green in the image. First, dihydroxyacetone phosphate (or glycerone phosphate) from glycolysis is used by the cytosolic enzyme glycerol-3-phosphate dehydrogenase [NAD(+)] to synthesize sn-glycerol 3-phosphate. Second, the mitochondrial outer membrane enzyme glycerol-3-phosphate acyltransferase esterifies an acyl-group to the sn-1 position of sn-glycerol 3-phosphate to form 1-acyl-sn-glycerol 3-phosphate (lysophosphatidic acid or LPA). Third, the enzyme 1-acyl-sn-glycerol-3-phosphate acyltransferase converts LPA into phosphatidic acid (PA or 1,2-diacyl-sn-glycerol 3-phosphate) by esterifying an acyl-group to the sn-2 position of the glycerol backbone. PA is then transferred to the inner mitochondrial membrane to continue cardiolipin synthesis. Fourth, magnesium-dependent phosphatidate cytidylyltransferase catalyzes the conversion of PA into CDP-diacylglycerol. Fifth, CDP-diacylglycerol--glycerol-3-phosphate 3-phosphatidyltransferase synthesizes phosphatidylglycerophosphate (PGP). Sixth, phosphatidylglycerophosphatase and protein-tyrosine phosphatase dephosphorylates PGP to form phosphatidylglycerol (PG). Last, cardiolipin synthase catalyzes the synthesis of cardiolipin by transferring a phosphatidyl group from a second CDP-diacylglycerol to PG. It requires a divalent metal cation cofactor.

References:
PMID 15057822, PMID 22673903, PMID 15489334, PMID 15632090